One subsystem of CP069317 (sDiegoMart/coralme), a genome-scale metabolic model of an organism or community that the file does not name: 3 reactions and 3 genes.
The model file names no subsystems; reactions are grouped by the subsystem or pathway that their identifiers have in BiGG, VMH, KEGG or MetaCyc, so a group may be only a fragment of its pathway.

reaction | equation | compartment | EC | gene rule | PMID
R R  butanediol dehydrogenase | NAD+ + R R 2 3 Butanediol <-> H+ + NADH + R Acetoin | cytosol | 1.1.1.4, 1.1.1.-, 1.1.1.303 | G_PA14_10230 [JQN61_02960] | -
HCO3 equilibration reaction | H2O + CO2 <-> H+ + Bicarbonate | cytosol | 4.2.1.1 | G_PA14_01240 [JQN61_00270] or G_PA14_37950 [JQN61_04110] | -
ACTD_1 | H+ + NADH + Diacetyl -> NAD+ + R Acetoin | cytosol | 1.1.1.-, 1.1.1.303, 1.1.1.4 | G_PA14_10230 [JQN61_02960] | -

Genes: G_PA14_10230, G_PA14_01240, G_PA14_37950

Subsystem: Butanoate metabolism